One subsystem of 598 (SBRG/Pseudomonas_putida_GEMs), a genome-scale metabolic model of an organism or community that the file does not name: 158 reactions and 169 genes.
The model file names no subsystems; reactions are grouped by the subsystem or pathway that their identifiers have in BiGG, VMH, KEGG or MetaCyc, so a group may be only a fragment of its pathway.

1. acyl carrier protein synthase, EC 2.7.8.7
   Apoprotein + CoA -> Acyl carrier protein + H+ + Adenosine 3',5'-bisphosphate  (cytosol)
   Genes: PP_1183

2. 4 amino 4 deoxychorismate synthase, EC 2.6.1.85
   Chorismate + L-Glutamine -> 4-amino-4-deoxychorismate + L-Glutamate  (cytosol)
   Genes: PP_2329 or 12633_01870

3. 4 aminobenzoate synthase, EC 4.1.3.38
   4-amino-4-deoxychorismate -> 4-Aminobenzoate + H+ + Pyruvate  (cytosol)
   Genes: PP_1917

4. 1 deoxy D xylulose 5 phosphate synthase, EC 2.2.1.7
   Glyceraldehyde 3-phosphate + H+ + Pyruvate -> CO2 + 1-deoxy-D-xylulose 5-phosphate  (cytosol)
   Genes: PP_0527

5. 1 deoxy D xylulose reductoisomerase, EC 1.1.1.267
   1-deoxy-D-xylulose 5-phosphate + H+ + NADPH -> 2-C-methyl-D-erythritol 4-phosphate + NADP+  (cytosol)
   Genes: PP_1597

6. 2 C methyl D erythritol 4 phosphate cytidylyltransferase, EC 2.7.7.60
   2-C-methyl-D-erythritol 4-phosphate + CTP + H+ -> 4-(cytidine 5'-diphospho)-2-C-methyl-D-erythritol + Diphosphate  (cytosol)
   Genes: PP_1614

7. 4 cytidine 5 diphospho 2 C methyl D erythritol kinase, EC 2.7.1.148
   4-(cytidine 5'-diphospho)-2-C-methyl-D-erythritol + ATP -> 2-phospho-4-(cytidine 5'-diphospho)-2-C-methyl-D-erythritol + ADP + H+  (cytosol)
   Genes: PP_0723

8. 2 C methyl D erythritol 2 4 cyclodiphosphate synthase, EC 4.6.1.12
   2-phospho-4-(cytidine 5'-diphospho)-2-C-methyl-D-erythritol -> 2-C-methyl-D-erythritol 2,4-cyclodiphosphate + CMP  (cytosol)
   Genes: PP_1618 or 12633_01188

9. 2C methyl D erythritol 2 4 cyclodiphosphate dehydratase
   2-C-methyl-D-erythritol 2,4-cyclodiphosphate + 2 Flavodoxin reduced + H+ -> 2 Flavodoxin semi oxidized + 1-hydroxy-2-methyl-2-(E)-butenyl 4-diphosphate + H2O  (cytosol)
   Genes: PP_1625 and PP_0853

10. 1 hydroxy 2 methyl 2 E butenyl 4 diphosphate reductase dmpp, EC 1.17.1.2
   1-hydroxy-2-methyl-2-(E)-butenyl 4-diphosphate + H+ + NADH -> Dimethylallyl diphosphate + H2O + NAD+  (cytosol)
   Genes: PP_0606

11. dimethylallyltranstransferase, EC 2.5.1.1
   Dimethylallyl diphosphate + Isopentenyl diphosphate -> Geranyl diphosphate + Diphosphate  (cytosol)
   Genes: PP_0528

12. geranyltranstransferase, EC 2.5.1.10
   Geranyl diphosphate + Isopentenyl diphosphate -> Farnesyl diphosphate + Diphosphate  (cytosol)
   Genes: PP_0528

13. Heme O synthase, EC 2.5.1.-
   Farnesyl diphosphate + H2O + Protoheme -> Heme O + Diphosphate  (cytosol)
   Genes: PP_0816 or PP_0110

14. Octaprenyl pyrophosphate synthase, EC 2.5.1.90
   Farnesyl diphosphate + 5 Isopentenyl diphosphate -> All-trans-Octaprenyl diphosphate + 5 Diphosphate  (cytosol)
   Genes: PP_0687 or 12633_00749

15. Hydroxybenzoate octaprenyltransferase, EC 2.5.1.39
   4-Hydroxybenzoate + All-trans-Octaprenyl diphosphate -> 3-Octaprenyl-4-hydroxybenzoate + Diphosphate  (cytosol)
   Genes: PP_5318

16. Octaprenyl hydroxybenzoate decarboxylase, EC 4.1.1.98
   3-Octaprenyl-4-hydroxybenzoate + H+ -> 2-Octaprenylphenol + CO2  (cytosol)
   Genes: PP_5213 or PP_0548

17. 2 Octaprenylphenol hydroxylase
   2-Octaprenylphenol + 0.5 O2 -> 2-Octaprenyl-6-hydroxyphenol  (cytosol)
   Genes: PP_5013

18. 2 octaprenyl 6 hydroxyphenol methylase, EC 2.1.1.222
   2-Octaprenyl-6-hydroxyphenol + S-Adenosyl-L-methionine -> 2-Octaprenyl-6-methoxyphenol + S-Adenosyl-L-homocysteine + H+  (cytosol)
   Genes: PP_1765

19. 2 octaprenyl 6 methoxyphenol hydroxylase
   2-Octaprenyl-6-methoxyphenol + 0.5 O2 -> 2-Octaprenyl-6-methoxy-1,4-benzoquinol  (cytosol)
   Genes: PP_5199 or 12633_05324

20. 2 Octaprenyl 6 methoxy benzoquinol methylase, EC 2.1.1.201
   2-Octaprenyl-6-methoxy-1,4-benzoquinol + S-Adenosyl-L-methionine -> 2-Octaprenyl-3-methyl-6-methoxy- 1,4-benzoquinol + S-Adenosyl-L-homocysteine + H+  (cytosol)
   Genes: PP_5011

21. 2 Octaprenyl 3 methyl 6 methoxy 1 4 benzoquinol hydroxylase
   2-Octaprenyl-3-methyl-6-methoxy- 1,4-benzoquinol + 0.5 O2 -> 2-Octaprenyl-3-methyl-5-hydroxy-6-methoxy-1,4-benzoquinol  (cytosol)
   Genes: PP_0427 or PP_5197

22. 3 Dimethylubiquinonol 3 methyltransferase, EC 2.1.1.64
   2-Octaprenyl-3-methyl-5-hydroxy-6-methoxy-1,4-benzoquinol + S-Adenosyl-L-methionine -> S-Adenosyl-L-homocysteine + H+ + Ubiquinol-8  (cytosol)
   Genes: PP_1765

23. Undecaprenyl diphosphate synthase, EC 2.5.1, 2.5.1.31, 2.5.1.
   Farnesyl diphosphate + 8 Isopentenyl diphosphate -> 8 Diphosphate + Undecaprenyl diphosphate  (cytosol)
   Genes: PP_1595 or 12633_01166

24. isopentenyl diphosphate D isomerase, EC 5.3.3.2
   Isopentenyl diphosphate <-> Dimethylallyl diphosphate  (cytosol)
   Genes: PP_0565

25. 1 hydroxy 2 methyl 2 E butenyl 4 diphosphate reductase ipdp, EC 1.17.1.2
   1-hydroxy-2-methyl-2-(E)-butenyl 4-diphosphate + H+ + NADH -> H2O + Isopentenyl diphosphate + NAD+  (cytosol)
   Genes: PP_0606

26. Pyridoxine 5 phosphate synthase
   1-deoxy-D-xylulose 5-phosphate + NAD+ + O-Phospho-4-hydroxy-L-threonine -> CO2 + 2 H2O + H+ + NADH + Pyridoxine 5'-phosphate + Phosphate  (cytosol)
   Genes: PP_0402 and PP_1436

27. pyridoxine 5 phosphate oxidase, EC 1.4.3.5
   O2 + Pyridoxine 5'-phosphate -> Hydrogen peroxide + Pyridoxal 5'-phosphate  (cytosol)
   Genes: PP_1129

28. thiazole phosphate synthesis
   ATP + L-Cysteine + 1-deoxy-D-xylulose 5-phosphate + L-Tyrosine -> 4-Hydroxy-benzyl alcohol + 4-Methyl-5-(2-phosphoethyl)-thiazole + L-Alanine + AMP + CO2 + H2O + H+ + Diphosphate  (cytosol)
   Genes: (PP_0842 or PP_2435) and PP_5104 and PP_5045 and PP_5105

29. thiamine phosphate diphosphorylase, EC 2.5.1.3
   2-Methyl-4-amino-5-hydroxymethylpyrimidine diphosphate + 4-Methyl-5-(2-phosphoethyl)-thiazole + H+ -> Diphosphate + Thiamin monophosphate  (cytosol)
   Genes: PP_4783

30. thiamine phosphate kinase, EC 2.7.4.16
   ATP + Thiamin monophosphate -> ADP + Thiamine diphosphate  (cytosol)
   Genes: PP_0519

31. thiamin pyrophosphatase, EC 3.6.1.15
   H2O + Thiamine diphosphate -> H+ + Phosphate + Thiamin monophosphate  (cytosol)
   Genes: PP_5100

32. 8 amino 7 oxononanoate synthase, EC 2.3.1.47
   L-Alanine + Pimeloyl-[acyl-carrier protein] -> 8-Amino-7-oxononanoate + Acyl carrier protein + CO2  (cytosol)
   Genes: PP_0363

33. adenosylmethionine 8 amino 7 oxononanoate transaminase, EC 2.6.1.62
   8-Amino-7-oxononanoate + S-Adenosyl-L-methionine <-> S-Adenosyl-4-methylthio-2-oxobutanoate + 7,8-Diaminononanoate  (cytosol)
   Genes: PP_4984 or 12633_05106

34. dethiobiotin synthase, EC 6.3.3.3
   ATP + CO2 + 7,8-Diaminononanoate -> ADP + Dethiobiotin + 3 H+ + Phosphate  (cytosol)
   Genes: PP_0366

35. Biotin synthase, EC 2.8.1.6
   [2Fe-2S] iron-sulfur cluster + S-Adenosyl-L-methionine + Dethiobiotin -> [2Fe-1S] desulfurated iron-sulfur cluster + Biotin + 5'-Deoxyadenosine + H+ + L-Methionine  (cytosol)
   Genes: PP_0362

36. ISC 2Fe 2S regeneration
   [2Fe-1S] desulfurated iron-sulfur cluster + IscS with bound sulfur + IscU scaffold protein -> 4 H+ + IscS sulfur acceptor protein + IscU with bound [2Fe-2S] cluster  (cytosol)
   Genes: (PP_0842 or PP_2435) and PP_0843

37. ISC Cysteine desulfuration
   L-Cysteine + IscS sulfur acceptor protein -> L-Alanine + IscS with bound sulfur  (cytosol)
   Genes: PP_0842 or PP_2435

38. MoaD sulfuration nadh assumed
   IscS with bound sulfur + MoaD Protein with bound AMP + NADH -> AMP + IscS sulfur acceptor protein + MoaD Protein with thiocarboxylate + NAD+  (cytosol)
   Genes: (PP_0842 or PP_2435) and PP_1293

39. molybdopterin synthase
   Cyclic pyranopterin monophosphate + Copper + 2 MoaD Protein with thiocarboxylate -> 5 H+ + 2 MoaD Protein with carboxylate + Molybdopterin  (cytosol)
   Genes: PP_1293 and PP_1294

40. molybdopterin synthase sulfurylase
   ATP + H+ + MoaD Protein with carboxylate -> MoaD Protein with bound AMP + Diphosphate  (cytosol)
   Genes: PP_0735

41. molybdopterin adenylyltransferase, EC 2.7.7.75
   ATP + H+ + Molybdopterin -> Adenylated molybdopterin + Diphosphate  (cytosol)
   Genes: PP_2122 or PP_4600

42. bis molybdenum cofactor synthase
   Molybdenum cofactor + Adenylated molybdopterin -> AMP + Bis-molybdenum cofactor + Copper  (cytosol)
   Genes: PP_2123

43. bis molybdopterin guanine dinucleotide synthase single GDP
   Bis-molybdenum cofactor + GTP + H+ -> Bis-molybdopterin mono-guanine dinucleotide + Diphosphate  (cytosol)
   Genes: PP_3457

44. bis molybdopterin guanine dinucleotide synthase
   Bis-molybdopterin mono-guanine dinucleotide + GTP + H+ -> Bis-molybdopterin guanine dinucleotide + Diphosphate  (cytosol)
   Genes: PP_3457

45. tungsten bispterin cofactor synthase
   Adenylated molybdopterin + Tungsten binding cofactor -> AMP + Tungsten bispterin cofactor + Copper  (cytosol)
   Genes: PP_2123

46. tungsten bispterin guanine dinucleotide synthase single GDP
   Tungsten bispterin cofactor + GTP + H+ -> Tungsten bispterin cofactor mono-guanine dinucleotide + Diphosphate  (cytosol)
   Genes: PP_3457

47. tungsten bispterin guanine dinucleotide synthase
   Tungsten bispterin cofactor mono-guanine dinucleotide + GTP + H+ -> Tungsten bispterin cofactor guanine dinucleotide + Diphosphate  (cytosol)
   Genes: PP_3457

48. molybdenum cofactor synthase
   2 H+ + Molybdate + Adenylated molybdopterin -> AMP + Copper + H2O + Molybdenum cofactor  (cytosol)
   Genes: PP_2123

49. molybdopterin guanine dinucleotide synthase
   GTP + H+ + Molybdenum cofactor -> Molybdopterin guanine dinucleotide + Diphosphate  (cytosol)
   Genes: PP_3457

50. tungsten pterin cofactor synthase
   2 H+ + Adenylated molybdopterin + Tungstate -> AMP + Copper + H2O + Tungsten binding cofactor  (cytosol)
   Genes: PP_2123

51. ISC 2Fe 2S Transfer
   4 H+ + IscU with bound [2Fe-2S] cluster -> [2Fe-2S] iron-sulfur cluster + IscU scaffold protein  (cytosol)
   Genes: PP_0844 and PP_0843

52. 5 deoxyadenosine nuclosidase
   5'-Deoxyadenosine + H2O -> 5'-deoxyribose + Adenine  (cytosol)

53. dihydrofolate synthase, EC 6.3.2.12
   ATP + Dihydropteroate + L-Glutamate -> ADP + 7,8-Dihydrofolate + H+ + Phosphate  (cytosol)
   Genes: PP_1997

54. dihydrofolate reductase, EC 1.5.1.3
   7,8-Dihydrofolate + H+ + NADPH <-> NADP+ + 5,6,7,8-Tetrahydrofolate  (cytosol)
   Genes: PP_5132 or 12633_05249

55. gamma glutamylcysteine synthetase, EC 6.3.2.2
   ATP + L-Cysteine + L-Glutamate -> ADP + Gamma-L-Glutamyl-L-cysteine + H+ + Phosphate  (cytosol)
   Genes: PP_0243

56. glutathione synthetase, EC 6.3.2.3
   ATP + Gamma-L-Glutamyl-L-cysteine + Glycine -> ADP + Reduced glutathione + H+ + Phosphate  (cytosol)
   Genes: PP_4993

57. formaldehyde glutathione ligase spontaneous, EC 4.4.1.22
   Formaldehyde + Reduced glutathione <-> Hydroxymethylglutathione  (cytosol)
   Genes: PP_s0001

58. formaldehyde dehydrogenase, EC 1.1.1, 1.1.1.284
   Hydroxymethylglutathione + NAD+ <-> S-Formylglutathione + H+ + NADH  (cytosol)
   Genes: PP_1616

59. S Formylglutathione hydralase, EC 3.1.2.12
   S-Formylglutathione + H2O -> Formate + Reduced glutathione + H+  (cytosol)
   Genes: 12633_01187

60. glutathione oxidoreductase, EC 1.8.1.7
   Oxidized glutathione + H+ + NADPH <-> 2 Reduced glutathione + NADP+  (cytosol)
   Genes: PP_3819

61. Glutamyl tRNA synthetase, EC 6.1.1.17
   ATP + L-Glutamate + TRNA (Glu) -> AMP + L-Glutamyl-tRNA(Glu) + Diphosphate  (cytosol)
   Genes: PP_1977

62. glutamyl tRNA reductase, EC 1.2.1.70
   L-Glutamyl-tRNA(Glu) + H+ + NADPH -> L-Glutamate 1-semialdehyde + NADP+ + TRNA (Glu)  (cytosol)
   Genes: PP_0732

63. glutamate 1 semialdehyde aminotransferase, EC 5.4.3.8
   L-Glutamate 1-semialdehyde <-> 5-Amino-4-oxopentanoate  (cytosol)
   Genes: PP_4784 or 12633_04904

64. porphobilinogen synthase, EC 4.2.1.24
   2 5-Amino-4-oxopentanoate -> 2 H2O + H+ + Porphobilinogen  (cytosol)
   Genes: hemBB or hemB

65. hydroxymethylbilane synthase, EC 4.3.1.8
   H2O + 4 Porphobilinogen -> Hydroxymethylbilane + 4 Ammonium  (cytosol)
   Genes: PP_0186

66. uroporphyrinogen III synthase, EC 4.2.1.75
   Hydroxymethylbilane -> H2O + Uroporphyrinogen III  (cytosol)
   Genes: PP_0187 or 12633_00187

67. uroporphyrinogen methyltransferase, EC 2.1.1.107
   2 S-Adenosyl-L-methionine + Uroporphyrinogen III -> 2 S-Adenosyl-L-homocysteine + Dihydrosirohydrochlorin + H+  (cytosol)
   Genes: PP_3999 or 12633_00188

68. sirohydrochlorin dehydrogenase NAD, EC 1.3.1.76
   Dihydrosirohydrochlorin + NAD+ -> H+ + NADH + Sirohydrochlorin  (cytosol)
   Genes: PP_3999

69. sirohydrochlorin ferrochelatase, EC 4.99.1.4
   Fe2+ + Sirohydrochlorin -> 3 H+ + Siroheme  (cytosol)
   Genes: PP_3999

70. uroporphyrinogen decarboxylase uroporphyrinogen III, EC 4.1.1.37
   4 H+ + Uroporphyrinogen III -> 4 CO2 + Coproporphyrinogen III  (cytosol)
   Genes: PP_5074

71. coproporphyrinogen oxidase O2 required, EC 1.3.3.3
   Coproporphyrinogen III + 2 H+ + O2 -> 2 CO2 + 2 H2O + Protoporphyrinogen IX  (cytosol)
   Genes: PP_0073

72. protoporphyrinogen oxidase aerobic, EC 1.3.3.4
   1.5 O2 + Protoporphyrinogen IX -> 3 H2O + Protoporphyrin  (cytosol)
   Genes: PP_0189

73. Ferrochelatase, EC 4.99.1.1
   Fe2+ + Protoporphyrin -> 2 H+ + Protoheme  (cytosol)
   Genes: PP_0744

74. O Phospho 4 hydroxy L threonine2 oxoglutarate aminotransferase, EC 2.6.1.52
   L-Glutamate + 2-Oxo-3-hydroxy-4-phosphobutanoate <-> 2-Oxoglutarate + O-Phospho-4-hydroxy-L-threonine  (cytosol)
   Genes: PP_1768

75. adenosylcobyric acid synthase glutamine hydrolysing, EC 6.3.5.10
   Adenosyl cobyrinate diamide + 4 ATP + 4 L-Glutamine + 4 H2O -> Adenosyl-cobyric acid + 4 ADP + 4 L-Glutamate + 4 H+ + 4 Phosphate  (cytosol)
   Genes: PP_1677

76. 4 amino 2 methyl 5 phosphomethylpyrimidine synthetase
   5-amino-1-(5-phospho-D-ribosyl)imidazole + H2O + NAD+ -> 4-Amino-2-methyl-5-phosphomethylpyrimidine + 2 Formate + 3 H+ + NADH  (cytosol)
   Genes: PP_4922

77. phosphomethylpyrimidine kinase, EC 2.7.4.7
   4-Amino-2-methyl-5-phosphomethylpyrimidine + ATP -> 2-Methyl-4-amino-5-hydroxymethylpyrimidine diphosphate + ADP  (cytosol)
   Genes: PP_4782

78. L aspartate oxidase
   L-Aspartate + Ubiquinone-8 -> H+ + Iminoaspartate + Ubiquinol-8  (cytosol)
   Genes: PP_1426

79. quinolinate synthase, EC 2.5.1.72
   Dihydroxyacetone phosphate + Iminoaspartate -> 2 H2O + Phosphate + Quinolinate  (cytosol)
   Genes: PP_1231

80. nicotinate nucleotide diphosphorylase carboxylating, EC 2.4.2.19
   2 H+ + 5-Phospho-alpha-D-ribose 1-diphosphate + Quinolinate -> CO2 + Nicotinate D-ribonucleotide + Diphosphate  (cytosol)
   Genes: PP_0787

81. Nicotinate nucleotide dimethylbenzimidazole phosphoribosyltransferase, EC 2.4.2.21
   5,6-Dimethylbenzimidazole + Nicotinate D-ribonucleotide -> N1-(5-Phospho-alpha-D-ribosyl)-5,6-dimethylbenzimidazole + H+ + Nicotinate  (cytosol)
   Genes: PP_1679

82. alpha ribazole 5 phosphate phosphatase, EC 3.1.3.73
   N1-(5-Phospho-alpha-D-ribosyl)-5,6-dimethylbenzimidazole + H2O -> Phosphate + N1-(alpha-D-ribosyl)-5,6-dimethylbenzimidazole  (cytosol)
   Genes: PP_1680

83. Adenosylcobalamin 5 phosphate synthase, EC 2.7.8.26
   Adenosine-GDP-cobinamide + N1-(alpha-D-ribosyl)-5,6-dimethylbenzimidazole -> Adenosylcobalamin + GMP + H+  (cytosol)
   Genes: PP_1681

84. cob I alamin adenosyltransferase, EC 2.5.1.17
   ATP + Cob(I)alamin + H+ <-> Adenosylcobalamin + Inorganic triphosphate  (cytosol)
   Genes: PP_1672

85. Cobinamide adenyltransferase, EC 2.5.1.17
   ATP + Cobinamide + H+ <-> Adenosyl cobinamide + Inorganic triphosphate  (cytosol)
   Genes: PP_1672

86. Adenosyl cobinamide kinase, EC 2.7.1.156
   Adenosyl cobinamide + ATP -> Adenosyl cobinamide phosphate + ADP + H+  (cytosol)
   Genes: PP_1678 or 12633_01245

87. Adenosyl cobinamide phosphate guanyltransferase, EC 2.7.7.62
   Adenosyl cobinamide phosphate + GTP + H+ -> Adenosine-GDP-cobinamide + Diphosphate  (cytosol)
   Genes: PP_1678

88. nicotinic acid mononucleotide pyrophosphorylase, EC 2.4.2.11
   ATP + H2O + Nicotinate + 5-Phospho-alpha-D-ribose 1-diphosphate -> ADP + Nicotinate D-ribonucleotide + Phosphate + Diphosphate  (cytosol)
   Genes: PP_4868

89. L aspartate oxidase, EC 1.5.99
   L-Aspartate + Fumarate -> H+ + Iminoaspartate + Succinate  (cytosol)
   Genes: PP_1426

90. L aspartate oxidase, EC 1.4.3.16
   L-Aspartate + O2 -> Hydrogen peroxide + H+ + Iminoaspartate  (cytosol)
   Genes: PP_1426

91. Chorismate pyruvate lyase, EC 4.1.3.40
   Chorismate -> 4-Hydroxybenzoate + Pyruvate  (cytosol)
   Genes: 12633_05430

92. cyclic pyranopterin monophosphate synthase, EC 4.1.99.18
   GTP + H2O -> Cyclic pyranopterin monophosphate + Diphosphate  (cytosol)
   Genes: PP_4597 and PP_1292

93. 3 4 Dihydroxy 2 butanone 4 phosphate synthase, EC 4.1.99.12
   D-Ribulose 5-phosphate -> 3,4-dihydroxy-2-butanone 4-phosphate + Formate + H+  (cytosol)
   Genes: PP_3813 or PP_0516 or 12633_00575

94. riboflavin synthase, EC 2.5.1.9
   4-(1-D-Ribitylamino)-5-aminouracil + 3,4-dihydroxy-2-butanone 4-phosphate -> 6,7-Dimethyl-8-(1-D-ribityl)lumazine + 2 H2O + Phosphate  (cytosol)
   Genes: ribE or ribC

95. riboflavin synthase, EC 2.5.1.9
   2 6,7-Dimethyl-8-(1-D-ribityl)lumazine -> 4-(1-D-Ribitylamino)-5-aminouracil + Riboflavin  (cytosol)
   Genes: PP_0517

96. riboflavin kinase, EC 2.7.1.26
   ATP + Riboflavin -> ADP + FMN + H+  (cytosol)
   Genes: PP_0602 or 12633_00686

97. FMN adenylyltransferase, EC 2.7.7.2
   ATP + FMN + H+ -> FAD + Diphosphate  (cytosol)
   Genes: PP_0602

98. FMN reductase, EC 1.5.1.-, 1.5.1.36, 1.5.1.39
   FMN + H+ + NADH -> Reduced FMN + NAD+  (cytosol)
   Genes: PP_4646

99. FMN reductase, EC 1.5.1.-, 1.5.1.38, 1.5.1.39
   FMN + H+ + NADPH -> Reduced FMN + NADP+  (cytosol)
   Genes: PP_0236 or PP_1638 or PP_4646

100. Flavin reductase (NAD), EC 1.5.1.36, 1.5.1.41
   H+ + NADH + Riboflavin -> NAD+ + Reduced riboflavin  (cytosol)
   Genes: 31800_02112 or 12633_03174 or 12633_03179

101. Erythrose 4 phosphate dehydrogenase, EC 1.2.1.72
   D-Erythrose 4-phosphate + H2O + NAD+ <-> 4-Phospho-D-erythronate + 2 H+ + NADH  (cytosol)
   Genes: PP_4964

102. Erythronate 4 phosphate 4per dehydrogenase, EC 1.1.1.290
   4-Phospho-D-erythronate + NAD+ <-> H+ + NADH + 2-Oxo-3-hydroxy-4-phosphobutanoate  (cytosol)
   Genes: PP_2117 or 12633_01622

103. GDP diphosphokinase, EC 2.7.6.5
   ATP + GDP -> AMP + H+ + Guanosine 3',5'-bis(diphosphate)  (cytosol)
   Genes: PP_5302

104. guanosine 3 5 bis diphosphate 3 diphosphatase, EC 3.1.7.2
   H2O + Guanosine 3',5'-bis(diphosphate) -> GDP + Diphosphate  (cytosol)
   Genes: PP_5302

105. glutathione hydralase periplasmic, EC 3.4.19, 3.4.19.13
   Reduced glutathione + H2O -> Cys Gly + L-Glutamate  (compartment p)
   Genes: PP_3535 or PP_4659

106. GTP cyclohydrolase I, EC 3.5.4.16
   GTP + H2O -> 2-Amino-4-hydroxy-6-(erythro-1,2,3-trihydroxypropyl)dihydropteridine triphosphate + Formate + H+  (cytosol)
   Genes: PP_1823 or 12633_05479

107. 6 carboxy 5 6 7 8 tetrahydropterin synthase, EC 4.1.2.50
   2-Amino-4-hydroxy-6-(erythro-1,2,3-trihydroxypropyl)dihydropteridine triphosphate + H2O -> Acetaldehyde + 6-carboxy-5,6,7,8-tetrahydropterin + H+ + Inorganic triphosphate  (cytosol)
   Genes: PP_2341

108. 7 deaza 7 carboxyguanine synthase, EC 4.3.99.3
   6-carboxy-5,6,7,8-tetrahydropterin + H+ -> 7-deaza-7-carboxyguanine + Ammonium  (cytosol)
   Genes: 12633_04200

109. 7 cyano 7 carbaguanine synthase, EC 6.3.4.20
   ATP + 7-deaza-7-carboxyguanine + Ammonium -> ADP + H2O + H+ + Phosphate + 7-cyano-7-carbaguanine  (cytosol)
   Genes: 12633_04199

110. 7 cyano 7 deazaguanine reductase, EC 1.7.1.13
   3 H+ + 2 NADPH + 7-cyano-7-carbaguanine -> 2 NADP+ + 7-aminomethyl-7-deazaguanine  (cytosol)
   Genes: PP_2160

111. Dihydroneopterin triphosphate pyrophosphatase, EC 3.6.1.67
   2-Amino-4-hydroxy-6-(erythro-1,2,3-trihydroxypropyl)dihydropteridine triphosphate + H2O -> Dihydroneopterin monophosphate + H+ + Diphosphate  (cytosol)

112. Dihydroneopterin monophosphate dephosphorylase, EC 3.6.1, 3.6.1.-
   Dihydroneopterin monophosphate + H2O -> Dihydroneopterin + Phosphate  (cytosol)

113. Dihydroneopterin epimerase
   Dihydroneopterin <-> Dihydromonapterin  (cytosol)
   Genes: PP_0392

114. Dihydromonapterin reductase
   Dihydromonapterin + H+ + NADPH -> NADP+ + Tetrahydromonapterin  (cytosol)
   Genes: 12633_04647

115. Dihydroneopterin triphosphate 2'-epimerase, EC 5.1.99.
   2-Amino-4-hydroxy-6-(erythro-1,2,3-trihydroxypropyl)dihydropteridine triphosphate -> Dihydromonapterin-triphosphate  (cytosol)
   Genes: 31800_01082

116. GTP cyclohydrolase II 25drapp, EC 3.5.4.25
   GTP + 3 H2O -> 2,5-Diamino-6-(ribosylamino)-4-(3H)-pyrimidinone 5'-phosphate + Formate + 2 H+ + Diphosphate  (cytosol)
   Genes: PP_0522 or PP_0516 or PP_3813

117. diaminohydroxyphosphoribosylaminopryrimidine deaminase 25drapp, EC 3.5.4.26
   2,5-Diamino-6-(ribosylamino)-4-(3H)-pyrimidinone 5'-phosphate + H2O + H+ -> 5-Amino-6-(5'-phosphoribosylamino)uracil + Ammonium  (cytosol)
   Genes: PP_0514

118. 5 amino 6 5 phosphoribosylamino uracil reductase, EC 1.1.1.193
   5-Amino-6-(5'-phosphoribosylamino)uracil + H+ + NADPH -> 5-Amino-6-(5'-phosphoribitylamino)uracil + NADP+  (cytosol)
   Genes: PP_0514

119. pyrimidine phosphatase, EC 3.1.3.-, 3.1.3.104
   5-Amino-6-(5'-phosphoribitylamino)uracil + H2O -> 4-(1-D-Ribitylamino)-5-aminouracil + Phosphate  (cytosol)

120. GTP diphosphokinase, EC 2.7.6.5
   ATP + GTP -> AMP + Guanosine 3'-diphosphate 5'-triphosphate + H+  (cytosol)
   Genes: 12633_01225 or 12633_03480

121. guanosine 3 diphosphate 5 triphosphate 3 diphosphatase, EC 3.1.7.2
   Guanosine 3'-diphosphate 5'-triphosphate + H2O -> GTP + Diphosphate  (cytosol)
   Genes: PP_5302

122. guanosine 5 triphosphate 3 diphosphate diphosphatase, EC 3.6.1.40
   Guanosine 3'-diphosphate 5'-triphosphate + H2O -> H+ + Phosphate + Guanosine 3',5'-bis(diphosphate)  (cytosol)
   Genes: PP_5216

123. hydroxymethylpyrimidine kinase ATP, EC 2.7.1.49
   4-Amino-5-hydroxymethyl-2-methylpyrimidine + ATP -> 4-Amino-2-methyl-5-phosphomethylpyrimidine + ADP + H+  (cytosol)
   Genes: PP_4782 or 12633_04902

124. ISC 4Fe 4S Transfer
   4 H+ + IscU with bound [4Fe-4S] cluster -> [4Fe-4S] iron-sulfur cluster + IscU scaffold protein  (cytosol)
   Genes: PP_0844 and PP_0843

125. Lipoate synthase
   [4Fe-4S] iron-sulfur cluster + 2 S-Adenosyl-L-methionine + H+ + NAD+ + Octanoate (protein bound) -> [2Fe-2S] iron-sulfur cluster + 2 5'-Deoxyadenosine + 2 Fe2+ + Lipoate (protein bound) + 2 L-Methionine + NADH  (cytosol)
   Genes: PP_4800

126. Lipoyl octanoyl transferase
   H+ + Octanoyl-ACP (n-C8:0ACP) -> Acyl carrier protein + Octanoate (protein bound)  (cytosol)
   Genes: PP_4801

127. Malonyl CoA methyltransferase
   S-Adenosyl-L-methionine + Malonyl CoA -> S-Adenosyl-L-homocysteine + Malonyl-CoA methyl ester  (cytosol)
   Genes: PP_0365

128. 3 Oxo glutaryl ACP methyl ester synthase
   H+ + Malonyl-[acyl-carrier protein] + Malonyl-CoA methyl ester -> CO2 + CoA + 3-Oxo-glutaryl-[acyl-carrier protein] methyl ester  (cytosol)
   Genes: PP_4379 or PP_4545

129. 3 Oxo glutaryl ACP methyl ester reductase, EC 1.1.1.100
   H+ + NADPH + 3-Oxo-glutaryl-[acyl-carrier protein] methyl ester -> 3-Hydroxyglutaryl-[acyl-carrier protein] methyl ester + NADP+  (cytosol)
   Genes: PP_1914

130. 3 Oxo glutaryl ACP methyl ester dehydratase, EC 4.2.1.59
   3-Hydroxyglutaryl-[acyl-carrier protein] methyl ester -> Enoylglutaryl-[acyl-carrier protein] methyl ester + H2O  (cytosol)
   Genes: PP_1602

131. Enoylglutaryl ACP methyl ester reductase, EC 1.3.1.10
   Enoylglutaryl-[acyl-carrier protein] methyl ester + H+ + NADPH -> Glutaryl-[acyl-carrier protein] methyl ester + NADP+  (cytosol)

132. 3 Oxo pimeloyl ACP methyl ester synthase, EC 2.3.1.41
   Glutaryl-[acyl-carrier protein] methyl ester + H+ + Malonyl-[acyl-carrier protein] -> Acyl carrier protein + CO2 + 3-Oxo-pimeloyl-[acyl-carrier protein] methyl ester  (cytosol)
   Genes: PP_4175

133. 3 Oxo pimeloyl ACP methyl ester reductase, EC 1.1.1.100
   H+ + NADPH + 3-Oxo-pimeloyl-[acyl-carrier protein] methyl ester -> 3-Hydroxypimeloyl-[acyl-carrier protein] methyl ester + NADP+  (cytosol)
   Genes: PP_1914

134. 3 Oxo pimeloyl ACP methyl ester dehydratase, EC 4.2.1.59
   3-Hydroxypimeloyl-[acyl-carrier protein] methyl ester -> Enoylpimeloyl-[acyl-carrier protein] methyl ester + H2O  (cytosol)
   Genes: PP_1602

135. Enoylpimeloyl ACP methyl ester reductase, EC 1.3.1.10
   Enoylpimeloyl-[acyl-carrier protein] methyl ester + H+ + NADPH -> NADP+ + Pimeloyl-[acyl-carrier protein] methyl ester  (cytosol)

136. Pimeloyl ACP methyl ester esterase, EC 3.1.1.85
   H2O + Pimeloyl-[acyl-carrier protein] methyl ester -> Methanol + Pimeloyl-[acyl-carrier protein]  (cytosol)
   Genes: PP_0364

137. 3 methyl 2 oxobutanoate hydroxymethyltransferase, EC 2.1.2.11
   3-Methyl-2-oxobutanoate + H2O + 5,10-Methylenetetrahydrofolate -> 2-Dehydropantoate + 5,6,7,8-Tetrahydrofolate  (cytosol)
   Genes: PP_4699 or 31800_00967 or 12633_04730

138. 2 dehydropantoate 2 reductase, EC 1.1.1.169
   2-Dehydropantoate + H+ + NADPH -> NADP+ + (R)-Pantoate  (cytosol)
   Genes: PP_2325 or 12633_04512

139. pantothenate synthase, EC 6.3.2.1
   Beta-Alanine + ATP + (R)-Pantoate -> AMP + H+ + (R)-Pantothenate + Diphosphate  (cytosol)
   Genes: PP_4700

140. pantothenate kinase, EC 2.7.1.33
   ATP + (R)-Pantothenate -> D-4'-Phosphopantothenate + ADP + H+  (cytosol)
   Genes: PP_0438 or 12633_00475

141. phosphopantothenate cysteine ligase, EC 6.3.2.5
   D-4'-Phosphopantothenate + CTP + L-Cysteine -> N-((R)-4-Phosphopantothenoyl)-L-cysteine + CMP + H+ + Diphosphate  (cytosol)
   Genes: PP_5285

142. phosphopantothenoylcysteine decarboxylase, EC 4.1.1.36
   N-((R)-4-Phosphopantothenoyl)-L-cysteine + H+ -> CO2 + Pantetheine 4'-phosphate  (cytosol)
   Genes: PP_5285

143. pantetheine phosphate adenylyltransferase, EC 2.7.7.3
   ATP + H+ + Pantetheine 4'-phosphate -> Dephospho-CoA + Diphosphate  (cytosol)
   Genes: PP_5123 or 12633_05241

144. dephospho CoA kinase, EC 2.7.1.24
   ATP + Dephospho-CoA -> ADP + CoA + H+  (cytosol)
   Genes: PP_0631

145. NAD diphosphatase, EC 3.6.1.22
   H2O + NAD+ -> AMP + 2 H+ + NMN  (cytosol)
   Genes: 12633_01079 or 12633_03627

146. nicotinamide nucleotide adenylyltransferase, EC 2.7.7.1
   ATP + H+ + NMN -> NAD+ + Diphosphate  (cytosol)
   Genes: PP_4810

147. nicotinamide nucleotide amidase, EC 3.5.1.42
   H2O + NMN -> Ammonium + Nicotinate D-ribonucleotide  (cytosol)
   Genes: PP_1628

148. NMN nucleosidase, EC 3.2.2.14
   H2O + NMN -> H+ + Nicotinamide + Alpha-D-Ribose 5-phosphate  (cytosol)
   Genes: Nuh

149. NAD kinase, EC 2.7.1.23
   ATP + NAD+ -> ADP + H+ + NADP+  (cytosol)
   Genes: PP_2012 or 12633_01534

150. NAD nucleosidase, EC 3.2.2.5
   H2O + NAD+ -> ADPribose + H+ + Nicotinamide  (cytosol)

151. NAD synthase nh3, EC 6.3.1.5
   ATP + Deamino-NAD+ + Ammonium -> AMP + H+ + NAD+ + Diphosphate  (cytosol)
   Genes: PP_4869 or 12633_04990

152. pyridoxamine 5 phosphate oxidase, EC 1.4.3.5
   H2O + O2 + Pyridoxamine 5'-phosphate -> Hydrogen peroxide + Ammonium + Pyridoxal 5'-phosphate  (cytosol)
   Genes: PP_1129

153. pyridoxal kinase, EC 2.7.1.35
   ATP + Pyridoxal -> ADP + H+ + Pyridoxal 5'-phosphate  (cytosol)
   Genes: 12633_05473

154. SUF Cysteine desulfuration
   L-Cysteine + SufSE sulfur acceptor complex -> L-Alanine + SufSE with bound sulfur  (cytosol)
   Genes: PP_1529 and PP_1528

155. Cobalt precorrin 5a deacetylation, EC 3.7.1.12
   Cobalt-precorrin-5a + H2O -> Acetaldehyde + Cobalt-precorrin-5b + H+  (cytosol)
   Genes: 12633_02541

156. Aspartate 1-decarboxylase, EC 4.1.1.11, 4.1.1.15
   L-Aspartate + H+ -> Beta-Alanine + CO2  (cytosol)
   Genes: 31800_00920

157. L threonine phosphate decarboxylase, EC 4.1.1.81
   H+ + L-Threonine O-3-phosphate -> D-1-Aminopropan-2-ol O-phosphate + CO2  (cytosol)
   Genes: 12633_01243

158. 2-succinyl-6-hydroxy-2,4-cyclohexadiene 1-carboxylate synthase, EC 4.2.99.20
   2-succinyl-5-enolpyruvyl-6-hydroxy-3-cyclohexene-1-carboxylate -> 2-Succinyl-6-hydroxy-2,4-cyclohexadiene-1-carboxylate + Pyruvate  (cytosol)
   Genes: 12633_01771

Genes: PP_1678, PP_1183, PP_1917, PP_2329, 12633_01870, PP_1677, 12633_01245, PP_1681, PP_4984, 12633_05106, PP_4922, PP_0363, PP_0514, PP_1426, PP_2123, PP_3457, PP_0362, PP_1672, 12633_04199, PP_2160, 12633_04200, PP_0723, 12633_05430, PP_2341, PP_4597, PP_1292, PP_0073, PP_3813, PP_0516, 12633_00575, PP_0366, PP_5132, 12633_05249, PP_1997, 12633_04647, PP_0392, PP_0528, PP_0606, PP_1765, PP_0631, PP_2325, 12633_04512, PP_1597, PP_0527, PP_4964, PP_1616, PP_s0001, PP_0744, PP_0602, PP_4646, PP_0236, PP_1638, PP_4784, 12633_04904, PP_5302, PP_0243, PP_0732, PP_1977, PP_3819, PP_3535, PP_4659, PP_4993, PP_1823, 12633_05479, PP_0522, PP_5216, 12633_01225, 12633_03480, PP_5318, PP_0816, PP_0110, PP_0186, PP_4782, 12633_04902, PP_0842, PP_2435, PP_0843, PP_0844, PP_0565, PP_4801, PP_4800, PP_0365, PP_1625, PP_0853, PP_1618, 12633_01188, PP_1614, PP_1293, PP_4699, 31800_00967, 12633_04730, PP_2122, PP_4600, PP_1294, PP_0735, 12633_01079, 12633_03627, PP_2012, 12633_01534, PP_4869, 12633_04990, PP_4868, PP_4810, PP_1628, Nuh, PP_1679, PP_0787, PP_0687, 12633_00749, PP_1602, PP_1914, PP_4379, PP_4545, PP_1768, PP_5011, PP_0427, PP_5197, PP_5199, 12633_05324, PP_5213, PP_0548, PP_5013, PP_4175, PP_4700, PP_1129, PP_0402, PP_1436, PP_2117, 12633_01622, PP_0364, PP_0438, 12633_00475, PP_5285, PP_0189, PP_5123, 12633_05241, 12633_05473, PP_1231, 12633_00686, PP_0517, PP_1680, PP_1529, PP_1528, 12633_01187, PP_3999, PP_5100, PP_5104, PP_5045, PP_5105, PP_0519, PP_4783, PP_1595, 12633_01166, 12633_00188, PP_0187, 12633_00187, PP_5074, 12633_02541, 31800_02112, 12633_03174, 12633_03179, 31800_01082, 31800_00920, 12633_01243, 12633_01771, hemBB, hemB, ribE, ribC

Subsystem: Cofactor and Prosthetic Group Biosynthesis